Achromobacter xylosoxidans GCF_001641525.1 (cristalzucsd/Achromobacter_xylosoxidans): Oxidative Phosphorylation
Organism: Achromobacter xylosoxidans
24 reactions and 64 genes.
The model file names no subsystems; reactions are grouped by the subsystem or pathway that their identifiers have in BiGG, VMH, KEGG or MetaCyc, so a group may be only a fragment of its pathway.

- L-Carnitinyl-CoA <-> H2O + Crotonobetainyl-CoA in the cytoplasm. Carnityl-CoA dehydratse (EC 4.2.1.149), encoded by G_WP_056320931__46__1 [WP_056320931.1]. Rhea 28339, 28341; KEGG R10675; MetaNetX MNXR96900.
- H+ + Oxidized thioredoxin + NADPH -> NADP+ + Reduced thioredoxin in the cytoplasm. Thioredoxin reductase (NADPH) (EC 1.8.1.9, 1.6.4.5), encoded by G_WP_063955988__46__1 [WP_063955988.1] or G_WP_056321357__46__1 [WP_056321357.1] or I6I48_RS19195 [WP_006388150.1]. KEGG R02016; MetaNetX MNXR104766.
- 2 H+ [cytoplasm] + 0.5 O2 [cytoplasm] + Ubiquinol-8 [cytoplasm] -> 2 H+ [periplasm] + H2O [cytoplasm] + Ubiquinone-8 [cytoplasm]. Cytochrome oxidase bd (ubiquinol-8: 2 protons) (periplasm), encoded by (G_WP_063953245__46__1 [WP_063953245.1] or G_WP_063956780__46__1 [WP_063956780.1] or G_WP_063952111__46__1 [WP_063952111.1]) and (G_WP_063953244__46__1 [WP_063953244.1] or G_WP_063956781__46__1 [WP_063956781.1] or G_WP_063952112__46__1 [WP_063952112.1]) and G_WP_056319618__46__1 [WP_056319618.1]. MetaNetX MNXR97031.
- Ubiquinone-8 + L-Lactate -> Ubiquinol-8 + Pyruvate in the cytoplasm. L-Lactate dehydrogenase (ubiquinone) (EC 1.1.2.3), encoded by G_WP_063953587__46__1 [WP_063953587.1] or G_WP_081260001__46__1 [WP_081260001.1] or G_WP_063954965__46__1 [WP_063954965.1] or G_WP_063956150__46__1 [WP_063956150.1]. MetaNetX MNXR101273.
- H2O + Ubiquinone-8 + Pyruvate -> Acetate + Ubiquinol-8 + CO2 in the cytoplasm. Pyruvate oxidase, encoded by G_WP_063955052__46__1 [WP_063955052.1]. Rhea 29168, 29170; MetaNetX MNXR103067.
- H+ + Ubiquinone-8 + NADPH -> Ubiquinol-8 + NADP+ in the cytoplasm. NADPH Quinone Reductase (Ubiquinone-8), encoded by G_WP_056321730__46__1 [WP_056321730.1] or G_WP_063955898__46__1 [WP_063955898.1] or G_WP_063955428__46__1 [WP_063955428.1] or G_WP_056321733__46__1 [WP_056321733.1]. Rhea 29114, 29112; MetaNetX MNXR101891.
- L-Carnitinyl-CoA <-> D-carnitinyl-CoA in the cytoplasm. Carnitine-CoA racemase (EC 5.1.1), encoded by G_WP_056320931__46__1 [WP_056320931.1]. Rhea 30541, 30542; MetaNetX MNXR96896.
- 2 O2 + Ubiquinol-8 -> 2 H+ + 2 Superoxide anion + Ubiquinone-8 in the cytoplasm. Quinol monooxygenase (Ubiquinol-8), no gene assigned. Rhea 29176, 29178; MetaNetX MNXR103392.
- 2 H+ [cytoplasm] + Ubiquinone-8 [cytoplasm] + Hydrogen [cytoplasm] -> 2 H+ [periplasm] + Ubiquinol-8 [cytoplasm]. Hydrogenase (ubiquinone-8: 2 protons) (periplasm), encoded by I6I48_RS11235 [WP_006217960.1] or I6I48_RS11235 [WP_006217960.1]. Rhea 29062, 29061; MetaNetX MNXR100753.
- 4 H+ [cytoplasm] + 0.5 O2 [cytoplasm] + Ubiquinol-8 [cytoplasm] -> 4 H+ [periplasm] + H2O [cytoplasm] + Ubiquinone-8 [cytoplasm]. Cytochrome oxidase bo3 (ubiquinol-8: 4 protons) (periplasm), encoded by (G_WP_063956549__46__1 [WP_063956549.1] or G_WP_063952399__46__1 [WP_063952399.1]) and (G_WP_063956547__46__1 [WP_063956547.1] or G_WP_063956547__46__1 [WP_063956547.1] or G_WP_063952452__46__1 [WP_063952452.1]) and (G_WP_056326361__46__1 [WP_056326361.1] or G_WP_063952400__46__1 [WP_063952400.1]) and (G_WP_155739259__46__1 [WP_155739259.1] or G_WP_056326358__46__1 [WP_056326358.1]). MetaNetX MNXR97036.
- 4 H+ [cytoplasm] + Ubiquinone-8 [cytoplasm] + NADH [cytoplasm] -> 3 H+ [periplasm] + NAD+ [cytoplasm] + Ubiquinol-8 [cytoplasm]. NADH dehydrogenase (ubiquinone-8 & 3 protons) (periplasm) (EC 1.6.5.3), encoded by G_WP_063955277__46__1 [WP_063955277.1]. MetaNetX MNXR101864.
- H+ + Ubiquinone-8 + NADH -> NAD+ + Ubiquinol-8 in the cytoplasm. NADH dehydrogenase (ubiquinone-8 ), encoded by G_WP_063953873__46__1 [WP_063953873.1] or (I6I48_RS11235 [WP_006217960.1] and G_WP_063955434__46__1 [WP_063955434.1] and G_WP_056321715__46__1 [WP_056321715.1] and G_WP_056321718__46__1 [WP_056321718.1] and G_WP_056321720__46__1 [WP_056321720.1] and G_WP_063955432__46__1 [WP_063955432.1] and G_WP_063955430__46__1 [WP_063955430.1] and G_WP_008161196__46__1 [WP_008161196.1] and G_WP_056321728__46__1 [WP_056321728.1] and nuoK [WP_006217969.1] and G_WP_056321730__46__1 [WP_056321730.1] and G_WP_056321733__46__1 [WP_056321733.1] and G_WP_063955428__46__1 [WP_063955428.1]). Rhea 29109, 29107; MetaNetX MNXR101872.
- ATP + Diphosphate -> Inorganic triphosphate + ADP in the cytoplasm. Polyphosphate kinase, encoded by G_WP_063953133__46__1 [WP_063953133.1].
- Phosphate + ATP -> ADP + Diphosphate in the cytoplasm. Polyphosphate kinase, encoded by G_WP_063953133__46__1 [WP_063953133.1].
- Ubiquinone-8 + D-Lactate -> Ubiquinol-8 + Pyruvate in the cytoplasm. D-lactate dehydrogenase, encoded by G_WP_063956681__46__1 [WP_063956681.1]. Rhea 29081, 29080; MetaNetX MNXR101039.
- Ubiquinone-8 + Succinate -> Ubiquinol-8 + Fumarate in the cytoplasm. Succinate dehydrogenase (irreversible), encoded by G_WP_063952704__46__1 [WP_063952704.1] and G_WP_056322095__46__1 [WP_056322095.1] and G_WP_063952703__46__1 [WP_063952703.1] and G_WP_008161843__46__1 [WP_008161843.1] and G_WP_056322097__46__1 [WP_056322097.1] and G_WP_063955919__46__1 [WP_063955919.1]. Rhea 29190, 29189; MetaNetX MNXR99641.
- 4 H+ [periplasm] + ADP [cytoplasm] + Phosphate [cytoplasm] <-> 3 H+ [cytoplasm] + ATP [cytoplasm] + H2O [cytoplasm]. ATP synthase (four protons for one ATP) (periplasm) (EC 3.6.3.14), encoded by G_WP_056327613__46__1 [WP_056327613.1] and G_WP_056327613__46__1 [WP_056327613.1] and G_WP_056327613__46__1 [WP_056327613.1] and G_WP_056327612__46__1 [WP_056327612.1] and G_WP_056327611__46__1 [WP_056327611.1] and G_WP_056327611__46__1 [WP_056327611.1] and (G_WP_054455184__46__1 [WP_054455184.1] or G_WP_054455184__46__1 [WP_054455184.1]) and G_WP_056327609__46__1 [WP_056327609.1]. MetaNetX MNXR96136.
- Glycerol 3-phosphate + Ubiquinone-8 -> Dihydroxyacetone phosphate + Ubiquinol-8 in the cytoplasm. Glycerol-3-phosphate dehydrogenase (ubiquinone-8), encoded by G_WP_063953965__46__1 [WP_063953965.1]. Rhea 28753, 28752; MetaNetX MNXR99880.
- 2 H+ [cytoplasm] + Formate [periplasm] + Ubiquinone-8 [cytoplasm] -> H+ [periplasm] + Ubiquinol-8 [cytoplasm] + CO2 [periplasm]. Formate dehydrogenase (quinone-8) (periplasm), encoded by G_WP_146177864__46__1 [WP_146177864.1] and (G_WP_063953041__46__1 [WP_063953041.1] or G_WP_063953041__46__1 [WP_063953041.1]) and G_WP_063953042__46__1 [WP_063953042.1]. Rhea 29077, 29075; MetaNetX MNXR99478.
- 2 H+ [periplasm] + NADP+ [cytoplasm] + NADH [cytoplasm] -> 2 H+ [cytoplasm] + NAD+ [cytoplasm] + NADPH [cytoplasm]. NAD(P) transhydrogenase (periplasm) (EC 1.6.1.1), encoded by G_WP_063952872__46__1 [WP_063952872.1] and G_WP_063952874__46__1 [WP_063952874.1]. MetaNetX MNXR104805.
- NAD+ + NADPH -> NADP+ + NADH in the cytoplasm. NAD transhydrogenase (EC 1.6.1.3, 1.6.1.2, 1.6.1.1), encoded by G_WP_063952872__46__1 [WP_063952872.1] and G_WP_063952873__46__1 [WP_063952873.1] and G_WP_063952874__46__1 [WP_063952874.1]. Rhea 11692, 11695; KEGG R00112; MetaNetX MNXR101898.
- Glycerol 3-phosphate + 2-Demethylmenaquinone 8 -> Dihydroxyacetone phosphate + 2-Demethylmenaquinol 8 in the cytoplasm. Glycerol-3-phosphate dehydrogenase (demethylmenaquinone-8) (EC 1.1.99.5), encoded by G_WP_063952119__46__1 [WP_063952119.1]. MetaNetX MNXR99882.
- 2-Demethylmenaquinol 8 + Dimethyl sulfoxide -> 2-Demethylmenaquinone 8 + H2O + Dimethyl sulfide in the cytoplasm. Dimethyl sulfoxide reductase (Demethylmenaquinol 8), encoded by G_WP_063954713__46__1 [WP_063954713.1] and G_WP_063954712__46__1 [WP_063954712.1] and G_WP_253884391__46__1 [WP_253884391.1]. Rhea 30589, 30587; MetaNetX MNXR97531.
- 2 H+ [cytoplasm] + 2-Demethylmenaquinone 8 [cytoplasm] + Hydrogen [cytoplasm] -> 2 H+ [periplasm] + 2-Demethylmenaquinol 8 [cytoplasm]. Hydrogenase (Demethylmenaquinone-8: 2 protons) (periplasm) (EC 1.18.99.1), encoded by G_WP_063954713__46__1 [WP_063954713.1]. MetaNetX MNXR100755.

Genes: G_WP_056320931__46__1, G_WP_063955988__46__1, G_WP_056321357__46__1, I6I48_RS19195, G_WP_063953245__46__1, G_WP_063956780__46__1, G_WP_063952111__46__1, G_WP_063953244__46__1, G_WP_063956781__46__1, G_WP_063952112__46__1, G_WP_056319618__46__1, G_WP_063953587__46__1, G_WP_081260001__46__1, G_WP_063954965__46__1, G_WP_063956150__46__1, G_WP_056321730__46__1, G_WP_063955898__46__1, G_WP_063955428__46__1, G_WP_056321733__46__1, I6I48_RS11235, G_WP_063956549__46__1, G_WP_063952399__46__1, G_WP_063956547__46__1, G_WP_063952452__46__1, G_WP_056326361__46__1, G_WP_063952400__46__1, G_WP_155739259__46__1, G_WP_056326358__46__1, G_WP_063952119__46__1, G_WP_063955277__46__1, G_WP_063953873__46__1, G_WP_063955434__46__1, G_WP_056321715__46__1, G_WP_056321718__46__1, G_WP_056321720__46__1, G_WP_063955432__46__1, G_WP_063955430__46__1, G_WP_008161196__46__1, G_WP_056321728__46__1, nuoK, G_WP_063953133__46__1, G_WP_063956681__46__1, G_WP_063954713__46__1, G_WP_063954712__46__1, G_WP_253884391__46__1, G_WP_063955052__46__1, G_WP_063952704__46__1, G_WP_056322095__46__1, G_WP_063952703__46__1, G_WP_008161843__46__1, G_WP_056322097__46__1, G_WP_063955919__46__1, G_WP_056327613__46__1, G_WP_056327612__46__1, G_WP_056327611__46__1, G_WP_054455184__46__1, G_WP_056327609__46__1, G_WP_063953965__46__1, G_WP_146177864__46__1, G_WP_063953041__46__1, G_WP_063953042__46__1, G_WP_063952872__46__1, G_WP_063952874__46__1, G_WP_063952873__46__1